# Thiamine metabolism - Acidipropionibacterium acidipropionici CGMCC 1.2230
KEGG pathway aaci00730
Organism: Acidipropionibacterium acidipropionici CGMCC 1.2230 (Prokaryotes > Bacteria > Actinomycetota > Acidipropionibacterium)
Projected from a reference pathway through KEGG orthologs, so not all of it need apply to this organism.
Class: Metabolism > Metabolism of cofactors and vitamins

Thiamine biosynthesis, prokaryotes, AIR (+ DXP/tyrosine) => TMP/TPP (module M00127, partly present):
(1) Sulfur-carrier protein => Adenylyl-[sulfur-carrier protein]. Reaction R07459. No gene is listed for this step.
(2) Adenylyl-[sulfur-carrier protein] => Thiocarboxy-[sulfur-carrier protein]. Reaction R07461. No gene is listed for this step.
(3) New starting compound: L-Tyrosine => Iminoglycine. Reaction R10246. No gene is listed for this step.
(4) 1-Deoxy-D-xylulose 5-phosphate + Iminoglycine + Thiocarboxy-[sulfur-carrier protein] => 2-[(2R,5Z)-2-Carboxy-4-methylthiazol-5(2H)-ylidene]ethyl phosphate. 1-Deoxy-D-xylulose 5-phosphate + Iminoglycine + Thiocarboxy-[sulfur-carrier protein] <=> 2-[(2R,5Z)-2-Carboxy-4-methylthiazol-5(2H)-ylidene]ethyl phosphate + Sulfur-carrier protein + 2 H2O (R10247, EC 2.8.1.10). Catalysed by thiazole synthase: ASQ49_04125.
(5) 2-[(2R,5Z)-2-Carboxy-4-methylthiazol-5(2H)-ylidene]ethyl phosphate => 2-(2-Carboxy-4-methylthiazol-5-yl)ethyl phosphate. Reaction R09977. No gene is listed for this step.
(6) New starting compound: Aminoimidazole ribotide => 4-Amino-2-methyl-5-(phosphooxymethyl)pyrimidine. Aminoimidazole ribotide + S-Adenosyl-L-methionine <=> 4-Amino-2-methyl-5-(phosphooxymethyl)pyrimidine + 5'-Deoxyadenosine + L-Methionine + Formate + CO (R03472, EC 4.1.99.17). Catalysed by phosphomethylpyrimidine synthase: ASQ49_05500.
(7) 4-Amino-2-methyl-5-(phosphooxymethyl)pyrimidine => 4-Amino-5-hydroxymethyl-2-methylpyrimidine diphosphate. ATP + 4-Amino-2-methyl-5-(phosphooxymethyl)pyrimidine <=> ADP + 4-Amino-5-hydroxymethyl-2-methylpyrimidine diphosphate (R04509, EC 2.7.4.7). Catalysed by hydroxymethylpyrimidine/phosphomethylpyrimidine kinase: ASQ49_03670.
(8) 4-Amino-5-hydroxymethyl-2-methylpyrimidine diphosphate + 2-(2-Carboxy-4-methylthiazol-5-yl)ethyl phosphate => Thiamin monophosphate. 4-Amino-5-hydroxymethyl-2-methylpyrimidine diphosphate + 2-(2-Carboxy-4-methylthiazol-5-yl)ethyl phosphate <=> Thiamin monophosphate + Diphosphate + CO2 (R10712, EC 2.5.1.3). Catalysed by thiamine-phosphate pyrophosphorylase: ASQ49_03665, ASQ49_14935.
(9) Thiamin monophosphate => Thiamin diphosphate. ATP + Thiamin monophosphate <=> ADP + Thiamin diphosphate (R00617, EC 2.7.4.16). Catalysed by thiamine-monophosphate kinase: ASQ49_11665.

Thiamine salvage pathway, HMP/HET => TMP (module M00899, partly present):
(1) 5-(2-Hydroxyethyl)-4-methylthiazole => 4-Methyl-5-(2-phosphooxyethyl)thiazole. Reaction R04448. No gene is listed for this step.
(2) New starting compound: 4-Amino-5-hydroxymethyl-2-methylpyrimidine => 4-Amino-2-methyl-5-(phosphooxymethyl)pyrimidine. ATP + 4-Amino-5-hydroxymethyl-2-methylpyrimidine <=> ADP + 4-Amino-2-methyl-5-(phosphooxymethyl)pyrimidine (R03471, EC 2.7.1.49). Catalysed by hydroxymethylpyrimidine/phosphomethylpyrimidine kinase: ASQ49_03670.
(3) 4-Amino-2-methyl-5-(phosphooxymethyl)pyrimidine => 4-Amino-5-hydroxymethyl-2-methylpyrimidine diphosphate. Reaction R04509 (ASQ49_03670), as in step 7 of module M00127.
(4) 4-Amino-5-hydroxymethyl-2-methylpyrimidine diphosphate + 4-Methyl-5-(2-phosphooxyethyl)thiazole => Thiamin monophosphate. 4-Amino-5-hydroxymethyl-2-methylpyrimidine diphosphate + 4-Methyl-5-(2-phosphooxyethyl)thiazole <=> Diphosphate + Thiamin monophosphate (R03223, EC 2.5.1.3). Catalysed by thiamine-phosphate pyrophosphorylase: ASQ49_03665, ASQ49_14935.

Further reactions:
- Thiamin monophosphate => Thiamine. Thiamin monophosphate + H2O <=> Thiamine + Orthophosphate (R02135, EC 3.1.3.100). Catalysed by ribosome biogenesis GTPase / thiamine phosphate phosphatase: ASQ49_11980.
- Thiamin diphosphate => Thiamin monophosphate. Thiamin diphosphate + H2O <=> Thiamin monophosphate + Orthophosphate (R00615, EC 3.6.1.-). Catalysed by ribosome biogenesis GTPase / thiamine phosphate phosphatase: ASQ49_11980.
- Thiamin diphosphate => Thiamin triphosphate. Thiamin diphosphate + ADP <=> Thiamin triphosphate + AMP (R11319, EC 2.7.4.3). Catalysed by adenylate kinase: ASQ49_09310.
- D-Glyceraldehyde 3-phosphate + Pyruvate => 1-Deoxy-D-xylulose 5-phosphate. Pyruvate + D-Glyceraldehyde 3-phosphate <=> 1-Deoxy-D-xylulose 5-phosphate + CO2 (R05636, EC 2.2.1.7). Catalysed by 1-deoxy-D-xylulose-5-phosphate synthase: ASQ49_13360.
- [Enzyme]-cysteine + L-Cysteine => [Enzyme]-S-sulfanylcysteine. [Enzyme]-cysteine + L-Cysteine <=> [Enzyme]-S-sulfanylcysteine + L-Alanine (R07460, EC 2.8.1.7). Catalysed by cysteine desulfurase: ASQ49_12335.
